One subsystem of Enterobacter-Hormaechei (paromita98/RECONSTRUCTION-OF-GENOME-SCALE-METABOLIC-MODEL), a genome-scale metabolic model of Enterobacter hormaechei: 33 reactions.

- ATP + CoA + Butyrate -> PPi + H+ + AMP + Butyryl-CoA in the cytosol. Butanoate:CoA ligase (AMP-forming) (EC 6.2.1.3), no gene assigned. KEGG R01176; MetaNetX MNXR106852.
- ATP + CoA + Palmitate -> PPi + H+ + AMP + Palmitoyl-CoA in the cytosol. Palmitate:CoA ligase (AMP-forming) (EC 6.2.1.3), no gene assigned. KEGG R01280; MetaNetX MNXR99153.
- ATP + CoA + fa1 -> PPi + AMP + fa1coa in the cytosol. FACOAL140(ISO) (EC 6.2.1.3), no gene assigned.
- ATP + CoA + fa4 -> PPi + AMP + fa4coa in the cytosol. FACOAL150(anteiso) (EC 6.2.1.3), no gene assigned.
- ATP + CoA + fa3 -> PPi + AMP + fa3coa in the cytosol. FACOAL150(ISO) (EC 6.2.1.3), no gene assigned.
- ATP + CoA + fa6 -> PPi + AMP + fa6coa in the cytosol. FACOAL160(ISO) (EC 6.2.1.3), no gene assigned.
- ATP + CoA + fa12 -> PPi + AMP + fa12coa in the cytosol. FACOAL170(anteiso) (EC 6.2.1.3), no gene assigned.
- ATP + CoA + fa11 -> PPi + AMP + fa11coa in the cytosol. FACOAL170(ISO) (EC 6.2.1.3), no gene assigned.
- ATP + CoA + Myristic acid -> PPi + H+ + AMP + Myristoyl-CoA in the cytosol. acyl-coenzyme A ligase (EC 6.2.1.3), no gene assigned.
- ATP [cytosol] + CoA [cytosol] + H+ [extracellular space] + Decanoate [extracellular space] -> PPi [cytosol] + 2 H+ [cytosol] + AMP [cytosol] + Decanoyl-CoA [cytosol]. fatty-acid-CoA ligase (decanoate transport via vectoral Co-A coupling) (EC 6.2.1.3), no gene assigned.
- ATP [cytosol] + CoA [cytosol] + H+ [extracellular space] + ddca [extracellular space] -> PPi [cytosol] + 2 H+ [cytosol] + AMP [cytosol] + Lauroyl-CoA [cytosol]. fatty-acid-CoA ligase (dodecanoate transport via vectoral Co-A coupling) (EC 6.2.1.3), no gene assigned.
- ATP [cytosol] + CoA [cytosol] + H+ [extracellular space] + Myristic acid [extracellular space] -> PPi [cytosol] + 2 H+ [cytosol] + AMP [cytosol] + Myristoyl-CoA [cytosol]. fatty-acid-CoA ligase (tetradecanoate transport via vectoral Co-A coupling) (EC 6.2.1.3), no gene assigned.
- ATP [cytosol] + CoA [cytosol] + H+ [extracellular space] + tetradecenoate [extracellular space] -> PPi [cytosol] + H+ [cytosol] + AMP [cytosol] + Tetradecenoyl-CoA [cytosol]. fatty-acid-CoA ligase (tetradecenoate transport via vectoral Co-A coupling) (EC 6.2.1.3), no gene assigned.
- ATP [cytosol] + CoA [cytosol] + H+ [extracellular space] + Palmitate [extracellular space] -> PPi [cytosol] + 2 H+ [cytosol] + AMP [cytosol] + Palmitoyl-CoA [cytosol]. fatty-acid-CoA ligase (hexadecanoate transport via vectoral Co-A coupling) (EC 6.2.1.3), no gene assigned.
- ATP [cytosol] + CoA [cytosol] + H+ [extracellular space] + hexadecenoate [extracellular space] -> PPi [cytosol] + H+ [cytosol] + AMP [cytosol] + Hexadecenoyl-CoA [cytosol]. fatty-acid-CoA ligase (hexadecenoate transport via vectoral Co-A coupling) (EC 6.2.1.3), no gene assigned.
- ATP [cytosol] + CoA [cytosol] + H+ [extracellular space] + ocdca [extracellular space] -> PPi [cytosol] + 2 H+ [cytosol] + AMP [cytosol] + strcoa [cytosol]. fatty-acid-CoA ligase (octadecanoate transport via vectoral Co-A coupling) (EC 6.2.1.3), no gene assigned.
- ATP [cytosol] + CoA [cytosol] + H+ [extracellular space] + octadecenoate [extracellular space] -> PPi [cytosol] + H+ [cytosol] + AMP [cytosol] + Octadecenoyl-CoA [cytosol]. fatty-acid-CoA ligase (octadecenoate transport via vectoral Co-A coupling) (EC 6.2.1.3), no gene assigned.
- ATP [cytosol] + CoA [cytosol] + H+ [extracellular space] + Hexanoate [extracellular space] -> PPi [cytosol] + 2 H+ [cytosol] + AMP [cytosol] + Hexanoyl-CoA [cytosol]. fatty-acid-CoA ligase (hexanoate transport via vectoral Co-A coupling) (EC 6.2.1.3), no gene assigned.
- ATP [cytosol] + CoA [cytosol] + H+ [extracellular space] + octanoate [extracellular space] -> PPi [cytosol] + 2 H+ [cytosol] + AMP [cytosol] + Octanoyl-CoA [cytosol]. fatty-acid-CoA ligase (octanoate transport via vectoral Co-A coupling) (EC 6.2.1.3), no gene assigned.
- ATP + CoA + octanoate -> PPi + H+ + AMP + Octanoyl-CoA in the cytosol. octanoyl-CoA ligase (EC 6.2.1.3), no gene assigned. MetaNetX MNXR99205.
- ATP + CoA + octadecynoate -> PPi + AMP + Octadecynoyl-CoA in the cytosol. fatty-acid--CoA ligase (octadecynoate) (EC 6.2.1.3), no gene assigned.
- ATP + CoA + ocdca -> PPi + H+ + AMP + strcoa in the cytosol. acyl-coenzyme A ligase (EC 6.2.1.3), no gene assigned. MetaNetX MNXR99164.
- ATP + CoA + ddca -> PPi + H+ + AMP + Lauroyl-CoA in the cytosol. acyl-coenzyme A ligase (EC 6.2.1.3), no gene assigned. MetaNetX MNXR120051.
- ATP + CoA + Decanoate -> PPi + H+ + AMP + Decanoyl-CoA in the cytosol. fatty-acid--CoA ligase (decanoate), peroxisomal (EC 6.2.1.3), no gene assigned. MetaNetX MNXR118203.
- ATP + CoA + Fatty acid (Iso-C16:1) <-> PPi + H+ + AMP + Iso-C16:1 CoA in the cytosol. fatty-acid--CoA ligase (Iso-C16:1) (EC 6.2.1.3), no gene assigned.
- ATP + CoA + Fatty acid (Anteiso-C17:1) <-> PPi + H+ + AMP + Anteiso-C17:1 CoA in the cytosol. fatty-acid--CoA ligase (anteiso-C17:1) (EC 6.2.1.3), no gene assigned.
- ATP + CoA + Fatty acid (Iso-C17:1) <-> PPi + H+ + AMP + Iso-C17:1 CoA in the cytosol. fatty-acid--CoA ligase (Iso-C17:1) (EC 6.2.1.3), no gene assigned.
- ATP + CoA + fa1 -> PPi + AMP + Iso-C14:0 CoA in the cytosol. fatty-acid--CoA ligase (Iso-C14:0) (EC 6.2.1.3), no gene assigned.
- ATP + CoA + fa4 -> PPi + AMP + Anteiso-C15:0 CoA in the cytosol. fatty-acid--CoA ligase (anteiso-C15:0) (EC 6.2.1.3), no gene assigned.
- ATP + CoA + fa3 -> PPi + AMP + Iso-C15:0 CoA in the cytosol. fatty-acid--CoA ligase (Iso-C15:0) (EC 6.2.1.3), no gene assigned.
- ATP + CoA + fa6 -> PPi + AMP + Iso-C16:0 CoA in the cytosol. fatty-acid--CoA ligase (Iso-C16:0) (EC 6.2.1.3), no gene assigned.
- ATP + CoA + fa11 -> PPi + AMP + Iso-C17:0 CoA in the cytosol. fatty-acid--CoA ligase (Iso-C17:0) (EC 6.2.1.3), no gene assigned.
- ATP + CoA + Oleate -> PPi + H+ + AMP + cis-octadec-9-enoyl-coa in the cytosol. acyl coa transferase (c18:1(c9)) (EC 6.2.1.3), no gene assigned. MetaNetX MNXR122919.

Subsystem: icosapentaenoate biosynthesis III (8-desaturase, mammals)